Cysteine and methionine metabolism in Candidatus Kerfeldbacteria bacterium RIFCSPHIGHO2_12_FULL_48_17
Subsystem of 1798542.0 (lanl/friendlyNets), a genome-scale metabolic model of Candidatus Kerfeldbacteria bacterium RIFCSPHIGHO2_12_FULL_48_17. It holds 4 reactions and 3 genes.
The model file names no subsystems; reactions are grouped by the subsystem or pathway that their identifiers have in BiGG, VMH, KEGG or MetaCyc, so a group may be only a fragment of its pathway.

1. S-methyl-5'-thioadenosine:phosphate S-methyl-5-thio-alpha-D-ribosyl-transferase, EC 2.4.2.28
   5-Methylthioadenosine + Phosphate <=> Adenine + methylthioribose-1-phosphate  (cytosol)
   Genes: OGY81432.1

2. ATP:L-methionine S-adenosyltransferase, EC 2.5.1.6
   L-Methionine + H2O + ATP => S-Adenosyl-L-methionine + Phosphate + PPi + H+  (cytosol)
   Genes: OGY81401.1

3. L-methionine:oxidized-thioredoxin S-oxidoreductase, EC 1.8.4.13, 1.8.4.14
   trdox + H2O + L-Methionine <=> L-Methionine S-oxide + trdrd  (cytosol)
   Genes: OGY81399.1

4. S-Adenosyl-L-homocysteine hydrolase, EC 3.3.1.1
   H2O + S-Adenosyl-homocysteine => Homocysteine + Adenosine  (cytosol)

Genes: OGY81432.1, OGY81401.1, OGY81399.1